Pathway: Carbon fixation in photosynthetic organisms - Diaphorobacter sp. MNS-0
KEGG pathway dim00710
Organism: Diaphorobacter sp. MNS-0 (Prokaryotes > Bacteria > Betaproteobacteria > Diaphorobacter)
Genes are placed on KEGG's reference pathway by orthology. The organism may not use every step.
Only part of this genome's gene assignments is listed here.
Class: Metabolism > Energy metabolism

Reductive pentose phosphate cycle (Calvin cycle) (module M00165, partly present)
1) CO2 + D-Ribulose 1,5-bisphosphate => 3-Phospho-D-glycerate. Reaction R00024.
2) 3-Phospho-D-glycerate => 3-Phospho-D-glyceroyl phosphate. Reaction R01512.
3) 3-Phospho-D-glyceroyl phosphate => D-Glyceraldehyde 3-phosphate. D-Glyceraldehyde 3-phosphate + Orthophosphate + NAD+ <=> 3-Phospho-D-glyceroyl phosphate + NADH + H+ (R01061, EC 1.2.1.12). Catalysed by glyceraldehyde 3-phosphate dehydrogenase (phosphorylating): gap (K2L43_17585).
4) D-Glyceraldehyde 3-phosphate <=> Glycerone phosphate (R01015, EC 5.3.1.1). Catalysed by triosephosphate isomerase (TIM): tpiA (K2L43_04915).
5) D-Glyceraldehyde 3-phosphate + Glycerone phosphate => D-Fructose 1,6-bisphosphate. D-Fructose 1,6-bisphosphate <=> Glycerone phosphate + D-Glyceraldehyde 3-phosphate (R01068, EC 4.1.2.13). Catalysed by fructose-bisphosphate aldolase, class II: fba (K2L43_17520).
6) D-Fructose 1,6-bisphosphate => D-Fructose 6-phosphate. Reaction R00762.
7) D-Fructose 6-phosphate + D-Glyceraldehyde 3-phosphate <=> D-Erythrose 4-phosphate + D-Xylulose 5-phosphate (R01067, EC 2.2.1.1). Catalysed by transketolase: tkt (K2L43_17580).
8) D-Erythrose 4-phosphate + Glycerone phosphate => Sedoheptulose 1,7-bisphosphate. Sedoheptulose 1,7-bisphosphate <=> Glycerone phosphate + D-Erythrose 4-phosphate (R01829, EC 4.1.2.13). Catalysed by fructose-bisphosphate aldolase, class II: fba.
9) From the product of step 7: D-Erythrose 4-phosphate + D-Fructose 6-phosphate => Sedoheptulose 7-phosphate + D-Glyceraldehyde 3-phosphate. Sedoheptulose 7-phosphate + D-Glyceraldehyde 3-phosphate <=> D-Erythrose 4-phosphate + D-Fructose 6-phosphate (R08575, EC 2.2.1.2). Catalysed by transaldolase: tal (K2L43_03695).
10) From the product of step 8: Sedoheptulose 1,7-bisphosphate => Sedoheptulose 7-phosphate. Reaction R01845.
11) Sedoheptulose 7-phosphate + D-Glyceraldehyde 3-phosphate <=> D-Ribose 5-phosphate + D-Xylulose 5-phosphate (R01641, EC 2.2.1.1). Catalysed by transketolase: tkt.
12) D-Ribose 5-phosphate <=> D-Ribulose 5-phosphate (R01056, EC 5.3.1.6). Catalysed by ribose 5-phosphate isomerase A: rpiA (K2L43_09095), rpiA (K2L43_18800).
13) From the product of step 11: D-Xylulose 5-phosphate => D-Ribulose 5-phosphate. D-Ribulose 5-phosphate <=> D-Xylulose 5-phosphate (R01529, EC 5.1.3.1). Catalysed by ribulose-phosphate 3-epimerase: rpe (K2L43_01985).
14) D-Ribulose 5-phosphate => D-Ribulose 1,5-bisphosphate. Reaction R01523.

C4-dicarboxylic acid cycle, NADP - malic enzyme type (module M00172, partly present)
1) Phosphoenolpyruvate => Oxaloacetate. Orthophosphate + Oxaloacetate <=> H2O + Phosphoenolpyruvate + CO2 (R00345, EC 4.1.1.31). Catalysed by phosphoenolpyruvate carboxylase: ppc (K2L43_12375).
2) Oxaloacetate => (S)-Malate. Reaction R00343.
3) (S)-Malate <=> Pyruvate + CO2. (S)-Malate + NADP+ <=> Pyruvate + CO2 + NADPH + H+ (R00216, EC 1.1.1.40). Catalysed by malate dehydrogenase (oxaloacetate-decarboxylating)(NADP+): K2L43_05720.
4) Pyruvate => Phosphoenolpyruvate. Reaction R00206.
